Nicotinate and nicotinamide metabolism in Pseudomonas putida KT2440
Subsystem of Pseudomonas_SEED_model (SystemsBioinformatics/pub-data), a genome-scale metabolic model of Pseudomonas putida KT2440. It holds 12 reactions and 18 genes.
The model file names no subsystems; reactions are grouped by the subsystem or pathway that their identifiers have in BiGG, VMH, KEGG or MetaCyc, so a group may be only a fragment of its pathway.

- NADPH + NAD <-> NADP + NADH in the cytosol_0. NADPH NAD plus oxidoreductase (EC 1.6.1.1, 1.6.1.2, 1.6.1.3), encoded by PP_2151 or (PP_0156 or PP_5747) or PP_0155. PROTEIN_ASSOCIATION:(PP_2151 or (PP_0156 or PP_5747) or PP_0155)
- ATP + NAD <-> H+ + ADP + NADP in the cytosol_0. ATP NAD plus 2 phosphotransferase (EC 2.7.1.23), encoded by PP_2012. PROTEIN_ASSOCIATION:PP_2012
- O2 + L-Aspartate -> H+ + H2O2 + Iminoaspartate in the cytosol_0. L aspartate oxygen oxidoreductase (EC 1.4.3.16), encoded by PP_1426. PROTEIN_ASSOCIATION:PP_1426
- Glycerone-phosphate + Iminoaspartate -> Phosphate + 2 H2O + Quinolinate in the cytosol_0. glycerone phosphate iminosuccinate alkyltransferase cyclizing (EC 2.5.1.72), encoded by PP_1231. PROTEIN_ASSOCIATION:PP_1231
- H+ + PRPP + Quinolinate -> PPi + CO2 + Nicotinate ribonucleotide in the cytosol_0. Nicotinate nucleotide pyrophosphate phosphoribosyltransferase carboxylating (EC 2.4.2.19), encoded by PP_0787 or PP_5265. PROTEIN_ASSOCIATION:(PP_0787 or PP_5265)
- H2O + Nicotinate ribonucleotide -> Phosphate + Nicotinate D-ribonucleoside in the cytosol_0. Nicotinate D ribonucleotide phosphohydrolase (EC 3.1.3.5), encoded by PP_2531 or PP_1414. PROTEIN_ASSOCIATION:(PP_2531 or PP_1414)
- ATP + Nicotinate ribonucleotide <-> PPi + Deamido-NAD in the cytosol_0. ATP nicotinamide nucleotide adenylyltransferase (EC 2.7.7.1, 2.7.7.18), encoded by PP_4810 or (PP_1277 or PP_1776) or PP_4810. PROTEIN_ASSOCIATION:(PP_4810 or (PP_1277 or PP_1776) or PP_4810)
- ATP + NH3 + Deamido-NAD -> PPi + 2 H+ + AMP + NAD in the cytosol_0. deamido NAD plus ammonia ligase AMP forming (EC 6.3.1.5, 6.3.5.1), encoded by PP_4869. PROTEIN_ASSOCIATION:PP_4869
- PPi + Nicotinate ribonucleotide <-> PRPP + Niacin in the cytosol_0. Nicotinate D ribonucleotide diphosphate phosphoribosyltransferase (EC 2.4.2.11), encoded by PP_4868. PROTEIN_ASSOCIATION:PP_4868
- H2O + Nicotinamide ribonucleotide -> Phosphate + N-Ribosylnicotinamide in the cytosol_0. Nicotinamide ribonucleotide phosphohydrolase (EC 3.1.3.5), encoded by PP_2531 or PP_1414. PROTEIN_ASSOCIATION:(PP_2531 or PP_1414)
- ATP + N-Ribosylnicotinamide <-> H+ + ADP + Nicotinamide ribonucleotide in the cytosol_0. ATP N ribosylnicotinamide 5 phosphotransferase (EC 2.7.1.22), encoded by PP_2859 or PP_0602. PROTEIN_ASSOCIATION:(PP_2859 or PP_0602)
- ATP + Nicotinamide ribonucleotide <-> PPi + NAD in the cytosol_0. ATP nicotinamide nucleotide adenylyltransferase (EC 2.7.7.1, 2.7.7.18), encoded by (PP_1776 or PP_1277) or PP_4810. PROTEIN_ASSOCIATION:((PP_1776 or PP_1277) or PP_4810)

Genes: PP_1231, PP_2531, PP_1414, PP_0787, PP_5265, PP_4810, PP_1277, PP_1776, PP_2151, PP_0156, PP_5747, PP_0155, PP_4868, PP_2859, PP_0602, PP_2012, PP_1426, PP_4869